Purine metabolism in Desulfotomaculum reducens (strain MI-1)
Subsystem of Path2Models BMID000000140929, a genome-scale metabolic model of Desulfotomaculum reducens (strain MI-1). It holds 89 reactions and 96 genes.
The model assigns no subsystems; reactions are grouped by the KEGG pathway of their KEGG reaction, so a group may be only a fragment of its pathway. Arrows are two-way because the pipeline did not curate directions.

1. ATP:pyruvate 2-O-phosphotransferase (MNXR4545_i), EC 2.7.1.40
   pyruvate + ATP <-> H(+) + ADP + phosphoenolpyruvate  (intracellular)
   Genes: Dred_0381 or Dred_2312 or Dred_0127 or Dred_2466 or MetaCyc_GHP6_411_MONOMER or MetaCyc_GHP6_2379_MONOMER

2. GTP:pyruvate 2-O-phosphotransferase (MNXR59149_i), EC 2.7.1.40
   H(+) + pyruvate + GTP <-> H(+) + GDP(2-) + phosphoenolpyruvate  (intracellular)
   Genes: Dred_0381 or Dred_2312 or Dred_0127

3. IMP:L-aspartate ligase (GDP-forming) (MNXR54990_i), EC 6.3.4.4
   H(+) + IMP(2-) + L-aspartate(1-) + GTP <-> 2 H(+) + GDP(2-) + N(6)-(1,2-dicarboxylatoethyl)-AMP(4-) + phosphate  (intracellular)
   Genes: Dred_3300 or MetaCyc_GHP6_3394_MONOMER

4. N6-(1,2-dicarboxyethyl)AMP AMP-lyase (fumarate-forming) (MNXR514_i), EC 4.3.2.2
   AMP + fumarate(2-) <-> N(6)-(1,2-dicarboxylatoethyl)-AMP(4-)  (intracellular)
   Genes: Dred_2370 or MetaCyc_GHP6_2437_MONOMER

5. ATP:GMP phosphotransferase (MNXR55568_i), EC 2.7.4.8
   H(+) + GMP(3-) + ATP <-> GDP(2-) + ADP  (intracellular)
   Genes: Dred_1700 or MetaCyc_GHP6_1756_MONOMER

6. polyribonucleotide:phosphate guanylyltransferase (MNXR59154_i), EC 2.7.7.8
   A 3'-phosphopolynucleotide + phosphate <-> GDP(2-) + A 3'-phosphopolynucleotide  (intracellular)
   Genes: Dred_1950

7. polyribonucleotide:phosphate adenylyltransferase (MNXR59152_i), EC 2.7.7.8
   A 3'-phosphopolynucleotide + phosphate <-> A 3'-phosphopolynucleotide + ADP  (intracellular)
   Genes: Dred_1950

8. ATP:polynucleotide adenylyltransferase (MNXR59150_i), EC 2.7.7.19, 2.7.7.48, 2.7.7.6
   ATP + A 3'-phosphopolynucleotide <-> diphosphate(3-) + A 3'-phosphopolynucleotide  (intracellular)
   Genes: Dred_0207 or Dred_0208 or Dred_0243 or Dred_1701

9. GTP:RNA guanylyltransferase (DNA-directed) (MNXR59156_i), EC 2.7.7.48, 2.7.7.6
   A 3'-phosphopolynucleotide + GTP <-> diphosphate(3-) + A 3'-phosphopolynucleotide  (intracellular)
   Genes: Dred_0207 or Dred_0208 or Dred_0243 or Dred_1701

10. 5-phosphoribosylamine:diphosphate phospho-alpha-D-ribosyltransferase (glutamate-amidating) (MNXR55597_i), EC 2.4.2.14
   H2O + L-glutamine zwitterion + 5-phosphoribosyl diphosphate <-> diphosphate(3-) + 5-phosphonato-D-ribosylaminium(1-) + L-glutamate  (intracellular)
   Genes: Dred_2365 or MetaCyc_GHP6_2432_MONOMER

11. Xanthosine-5'-phosphate:L-glutamine amido-ligase (AMP-forming) (MNXR32727_i), EC 6.3.4.1, 6.3.5.2
   H2O + 5'-xanthylate(2-) + ATP + L-glutamine zwitterion <-> 2 H(+) + diphosphate(3-) + GMP(3-) + AMP + L-glutamate  (intracellular)
   Genes: Dred_2375 or MetaCyc_GHP6_16_MONOMER or MetaCyc_GHP6_2063_MONOMER or MetaCyc_GHP6_2442_MONOMER

12. 5'-Phosphoribosylformylglycinamide:L-glutamine amido-ligase (ADP-forming) (MNXR55855_i), EC 6.3.5.3
   H2O + ATP + L-glutamine zwitterion + N(2)-formyl-N(1)-(5-phospho-D-ribosyl)glycinamide(2-) <-> H(+) + 2-(Formamido)-N1-(5-prime-phosphoribosyl)acetamidine + ADP + L-glutamate + phosphate  (intracellular)
   Genes: Dred_2366 or Dred_2367 or Dred_2368 or MetaCyc_GHP6_2434_MONOMER or MetaCyc_GHP6_2435_MONOMER or MetaCyc_GHP6_2433_MONOMER

13. 2-(Formamido)-N1-(5-phosphoribosyl)acetamidine cyclo-ligase (ADP-forming) (MNXR55853_i), EC 6.3.3.1
   H(+) + ATP + 2-(Formamido)-N1-(5-prime-phosphoribosyl)acetamidine <-> H(+) + 5-amino-1-(5-phosphonato-D-ribosyl)imidazol-3-ium + ADP + phosphate  (intracellular)
   Genes: Dred_2364 or MetaCyc_GHP6_2431_MONOMER

14. 5-amino-1-(5-phospho-D-ribosyl)imidazole:carbon-dioxide ligase (ADP-forming) (MNXR590_i), EC 6.3.4.18
   2 H(+) + 5-carboxylatoamino-1-(5-O-phosphonato-D-ribosyl)imidazole(3-) + ADP + phosphate <-> ATP + 5-amino-1-(5-phosphonato-D-ribosyl)imidazol-3-ium + bicarbonate  (intracellular)

15. 1-(5-phospho-D-ribosyl)-5-amino-4-imidazolecarboxylate carboxy-lyase (MNXR592_i), EC 4.1.1.21
   2 H(+) + 5-amino-1-(5-phosphonato-D-ribosyl)imidazole-4-carboxylate <-> CO(2) + 5-amino-1-(5-phosphonato-D-ribosyl)imidazol-3-ium  (intracellular)
   Genes: MetaCyc_GHP6_2438_MONOMER

16. ATP:carbamate phosphotransferase (MNXR1064_i), EC 2.7.2.2
   2 H(+) + carbamoyl phosphate(2-) + ADP <-> CO(2) + NH4(+) + ATP  (intracellular)

17. R04732 (MNXR56368_i), EC 4.1.1.-
   H(+) + CO(2) + 4-aminoimidazole <-> H(+) + 5-Amino-4-imidazole carboxylate  (intracellular)

18. R04857 (MNXR56136_i), EC 3.5.3.-
   H(+) + H(+) + H2O + 4-ureido-5-imidazole carboxylate <-> CO(2) + NH4(+) + 5-Amino-4-imidazole carboxylate  (intracellular)

19. Adenine aminohydrolase (MNXR473_i), EC 3.5.4.2
   H(+) + adenine + H2O <-> NH4(+) + hypoxanthine  (intracellular)
   Genes: Dred_2771 or MetaCyc_GHP6_2850_MONOMER

20. IMP:diphosphate phospho-D-ribosyltransferase (MNXR55640_i), EC 2.4.2.8
   hypoxanthine + 5-phosphoribosyl diphosphate <-> diphosphate(3-) + IMP(2-)  (intracellular)
   Genes: Dred_2376 or MetaCyc_GHP6_2240_MONOMER or MetaCyc_GHP6_2443_MONOMER

21. Inosine 5'-monophosphate phosphohydrolase (MNXR3873_i), EC 3.1.3.1, 3.1.3.31, 3.1.3.5
   inosine + phosphate <-> IMP(2-) + H2O  (intracellular)
   Genes: Dred_1760

22. IMP:NAD+ oxidoreductase (MNXR3100_i), EC 1.1.1.205
   H(+) + NADH(2-) + 5'-xanthylate(2-) <-> IMP(2-) + H2O + NAD(+)  (intracellular)
   Genes: Dred_1906 or MetaCyc_GHP6_1961_MONOMER

23. Inosine 5'-triphosphate pyrophosphohydrolase (MNXR3904_i), EC 3.6.1.-, 3.6.1.19, 3.6.1.8
   H2O + ITP(3-) <-> H(+) + diphosphate(3-) + IMP(2-)  (intracellular)
   Genes: Dred_2683

24. IMP 1,2-hydrolase (decyclizing) (MNXR3099_i), EC 2.1.2.3, 3.5.4.10
   IMP(2-) + H2O <-> 5-formamido-1-(5-phospho-D-ribosyl)imidazole-4-carboxamide(2-)  (intracellular)
   Genes: Dred_2362 or MetaCyc_GHP6_2429_MONOMER

25. 10-Formyltetrahydrofolate:5'-phosphoribosyl-5-amino-4-imidazolecarboxamide formyltransferase (MNXR588_i), EC 2.1.2.3
   10-formyltetrahydrofolate(2-) + 5-amino-1-(5-phospho-D-ribosyl)imidazole-4-carboxamide(2-) <-> 5-formamido-1-(5-phospho-D-ribosyl)imidazole-4-carboxamide(2-) + (6S)-5,6,7,8-tetrahydrofolate  (intracellular)
   Genes: Dred_2362 or Dred_0129 or Dred_2363 or MetaCyc_GHP6_2429_MONOMER

26. 5-formaminoimidazole-4-carboxamide-1-beta-D-ribofuranosyl 5'-monophosphate synthetase (MNXR589_i), EC 6.3.4.-
   ATP + 5-amino-1-(5-phospho-D-ribosyl)imidazole-4-carboxamide(2-) + formate <-> 5-formamido-1-(5-phospho-D-ribosyl)imidazole-4-carboxamide(2-) + ADP + phosphate  (intracellular)
   Genes: Dred_2362

27. 10-Formyltetrahydrofolate:5'-phosphoribosylglycinamide formyltransferase (MNXR2551_i), EC 2.1.2.2
   H(+) + N(2)-formyl-N(1)-(5-phospho-D-ribosyl)glycinamide(2-) + (6S)-5,6,7,8-tetrahydrofolate <-> 10-formyltetrahydrofolate(2-) + N(1)-(5-phospho-D-ribosyl)glycinamide(1-)  (intracellular)
   Genes: Dred_2363 or Dred_0129 or Dred_2362 or MetaCyc_GHP6_2430_MONOMER

28. 5-Phospho-D-ribosylamine:glycine ligase (ADP-forming) (MNXR4421_i), EC 6.3.4.13
   H(+) + N(1)-(5-phospho-D-ribosyl)glycinamide(1-) + ADP + phosphate <-> glycine + ATP + 5-phosphonato-D-ribosylaminium(1-)  (intracellular)
   Genes: Dred_2361 or MetaCyc_GHP6_2428_MONOMER

29. 5-Formiminotetrahydrofolate:glycine N-formiminotransferase (MNXR6198_i), EC 2.1.2.4
   glycine + 5-formimidoyltetrahydrofolate(2-) <-> N-formimidoylglycine zwitterion + (6S)-5,6,7,8-tetrahydrofolate  (intracellular)
   Genes: MetaCyc_GHP6_3190_MONOMER

30. 5'-Inosinate phosphoribohydrolase (MNXR56494_i), EC 3.2.2.12
   hypoxanthine + D-ribose 5-phosphate <-> IMP(2-) + H2O  (intracellular)
   Genes: Dred_2376

31. ATP diphosphate-lyase (cyclizing; 3',5'-cyclic-AMP-forming) (MNXR485_i), EC 4.6.1.1
   ATP <-> diphosphate(3-) + 3',5'-cyclic AMP(1-)  (intracellular)
   Genes: Dred_3090

32. Deoxyadenosine 5'-triphosphate:DNA deoxynucleotidyltransferase (DNA-directed) (MNXR14582_i), EC 2.7.7.7
   diphosphate(3-) + DNA <-> dATP + DNA  (intracellular)
   Genes: Dred_0002 or Dred_0042 or Dred_0060 or Dred_1599 or Dred_1965 or Dred_2319 or Dred_2506

33. 2'-Deoxyadenosine 5'-triphosphate:oxydized-thioredoxin 2'-oxidoreductase (MNXR4645_i), EC 1.17.4.2
   thioredoxin + ATP <-> thioredoxin disulfide + H2O + dATP  (intracellular)
   Genes: Dred_0693

34. ATP:dADP phosphotransferase (MNXR55765_i), EC 2.7.4.6
   ATP + dADP <-> dATP + ADP  (intracellular)
   Genes: Dred_0127 or Dred_0381 or Dred_2312 or MetaCyc_GHP6_140_MONOMER

35. dATP:pyruvate 2-O-phosphotransferase (MNXR59224_i), EC 2.7.1.40
   pyruvate + dATP <-> H(+) + dADP + phosphoenolpyruvate  (intracellular)
   Genes: Dred_0381 or Dred_2312 or Dred_0127

36. ATP:dAMP phosphotransferase (MNXR55198_i), EC 2.7.4.11, 2.7.4.3
   dADP + ADP <-> ATP + dAMP  (intracellular)
   Genes: Dred_1718

37. 2'-Deoxyadenosine 5'-monophosphate phosphohydrolase (MNXR3879_i), EC 3.1.3.5
   H2O + dAMP <-> 2'-deoxyadenosine + phosphate  (intracellular)
   Genes: Dred_1760

38. ATP:deoxyadenosine 5'-phosphotransferase (MNXR1405_i), EC 2.7.1.74, 2.7.1.76
   H(+) + dAMP + ADP <-> ATP + 2'-deoxyadenosine  (intracellular)
   Genes: Dred_1760

39. 2'-Deoxyadenosine 5'-diphosphate:oxidized-thioredoxin 2'-oxidoreductase (MNXR55886_i), EC 1.17.4.1
   thioredoxin + ADP <-> thioredoxin disulfide + H2O + dADP  (intracellular)

40. 2'-Deoxyguanosine 5'-triphosphate:oxydized-thioredoxin 2'-oxidoreductase (MNXR4647_i), EC 1.17.4.2
   thioredoxin + GTP <-> thioredoxin disulfide + H2O + dGTP(3-)  (intracellular)
   Genes: Dred_0693

41. ATP:dGDP phosphotransferase (MNXR55762_i), EC 2.7.4.6
   H(+) + ATP + dGDP <-> dGTP(3-) + ADP  (intracellular)
   Genes: Dred_0127 or Dred_0381 or Dred_2312 or MetaCyc_GHP6_140_MONOMER

42. Deoxyguanosine 5'-triphosphate:DNA deoxynucleotidyltransferase (DNA-directed) (MNXR14583_i), EC 2.7.7.7
   diphosphate(3-) + DNA <-> dGTP(3-) + DNA  (intracellular)
   Genes: Dred_0002 or Dred_0042 or Dred_0060 or Dred_1599 or Dred_1965 or Dred_2319 or Dred_2506

43. dGTP triphosphohydrolase (MNXR3905_i), EC 3.1.5.1
   H2O + dGTP(3-) <-> H(+) + triphosphate(4-) + 2'-deoxyguanosine  (intracellular)
   Genes: Dred_2464

44. 2'-Deoxyguanosine 5'-monophosphate phosphohydrolase (MNXR3881_i), EC 3.1.3.2, 3.1.3.31, 3.1.3.5, 3.1.3.6, 3.6.1.11
   H2O + dGMP(2-) <-> 2'-deoxyguanosine + phosphate  (intracellular)
   Genes: Dred_1760

45. ATP:deoxyguanosine 5'-phosphotransferase (MNXR1527_i), EC 2.7.1.113, 2.7.1.74
   H(+) + dGMP(2-) + ADP <-> ATP + 2'-deoxyguanosine  (intracellular)
   Genes: Dred_1760

46. 2'-Deoxyguanosine 5'-triphosphate diphosphohydrolase (MNXR3894_i), EC 3.5.4.25, 3.6.1.-, 3.6.1.19, 3.6.1.23, 3.6.1.55, 3.6.1.56
   H2O + dGTP(3-) <-> H(+) + diphosphate(3-) + dGMP(2-)  (intracellular)
   Genes: Dred_2683

47. ATP:dGMP phosphotransferase (MNXR55214_i), EC 2.7.4.12, 2.7.4.8
   dGDP + ADP <-> ATP + dGMP(2-)  (intracellular)
   Genes: Dred_1700

48. AMP:diphosphate phospho-D-ribosyltransferase (MNXR54984_i), EC 2.4.2.7, 2.4.2.8
   adenine + 5-phosphoribosyl diphosphate <-> diphosphate(3-) + AMP  (intracellular)
   Genes: Dred_0732 or MetaCyc_GHP6_775_MONOMER

49. Xanthosine-5'-phosphate:ammonia ligase (AMP-forming) (MNXR2788_i), EC 6.3.4.1, 6.3.5.2
   2 H(+) + diphosphate(3-) + GMP(3-) + AMP <-> NH4(+) + 5'-xanthylate(2-) + ATP  (intracellular)
   Genes: Dred_2375 or MetaCyc_GHP6_2442_MONOMER

50. Guanine aminohydrolase (MNXR2844_i), EC 3.5.4.3
   H(+) + H2O + guanine <-> NH4(+) + 9H-xanthine  (intracellular)
   Genes: MetaCyc_GHP6_2119_MONOMER

51. XMP:pyrophosphate phosphoribosyltransferase (MNXR56050_i), EC 2.4.2.22, 2.4.2.8
   9H-xanthine + 5-phosphoribosyl diphosphate <-> diphosphate(3-) + 5'-xanthylate(2-)  (intracellular)
   Genes: Dred_2376 or Dred_2173 or MetaCyc_GHP6_2240_MONOMER

52. GMP:diphosphate 5-phospho-alpha-D-ribosyltransferase (MNXR55611_i), EC 2.4.2.22, 2.4.2.7, 2.4.2.8
   guanine + 5-phosphoribosyl diphosphate <-> diphosphate(3-) + GMP(3-)  (intracellular)
   Genes: Dred_2376 or Dred_2173 or Dred_0732 or MetaCyc_GHP6_2240_MONOMER or MetaCyc_GHP6_2443_MONOMER

53. Guanosine 5'-monophosphate phosphohydrolase (MNXR3882_i), EC 3.1.3.1, 3.1.3.2, 3.1.3.25, 3.1.3.31, 3.1.3.5, 3.1.3.6, 3.6.1.11
   guanosine + phosphate <-> GMP(3-) + H2O  (intracellular)
   Genes: Dred_1760

54. GTP diphosphohydrolase (diphosphate-forming) (MNXR3897_i), EC 3.5.4.25, 3.6.1.19, 3.6.1.55, 3.6.1.8, 3.6.1.9
   H2O + GTP <-> H(+) + diphosphate(3-) + GMP(3-)  (intracellular)
   Genes: Dred_2683

55. ATP:sulfate adenylyltransferase (MNXR4764_i), EC 2.7.7.4
   H(+) + ATP + sulfate <-> diphosphate(3-) + adenosine 5'-phosphosulfate  (intracellular)
   Genes: Dred_0635 or MetaCyc_GHP6_678_MONOMER

56. ATP:adenylylsulfate 3'-phosphotransferase (MNXR513_i), EC 2.7.1.25
   H(+) + 3'-phosphoadenosine-5'-phosphosulfate + ADP <-> adenosine 5'-phosphosulfate + ATP  (intracellular)
   Genes: MetaCyc_GHP6_678_MONOMER

57. XTP pyrophosphohydrolase (MNXR3896_i), EC 3.6.1.-, 3.6.1.19
   H(+) + diphosphate(3-) + 5'-xanthylate(2-) <-> XTP(3-) + H2O  (intracellular)
   Genes: Dred_2683

58. 2'-Deoxyinosine-5'-triphosphate pyrophosphohydrolase (MNXR55792_i), EC 3.6.1.-, 3.6.1.19
   dITP + H2O <-> H(+) + diphosphate(3-) + dIMP  (intracellular)
   Genes: Dred_2683

59. GTP diphosphate-lyase (cyclizing; 3',5'-cyclic-GMP-forming) (MNXR2843_i), EC 4.6.1.1, 4.6.1.2
   diphosphate(3-) + 3',5'-cyclic GMP(1-) <-> GTP  (intracellular)
   Genes: Dred_3090

60. 1-(5'-Phosphoribosyl)-5-amino-4-imidazolecarboxamide:pyrophosphate phosphoribosyltransferase (MNXR54985_i), EC 2.4.2.7
   5-phosphoribosyl diphosphate + 5-amino-4-imidazolecarboxyamide <-> diphosphate(3-) + 5-amino-1-(5-phospho-D-ribosyl)imidazole-4-carboxamide(2-)  (intracellular)
   Genes: Dred_0732

61. 1-(5'-Phosphoribosyl)-5-amino-4-(N-succinocarboxamide)-imidazole AMP-lyase (MNXR515_i), EC 4.3.2.2
   (2S)-2-[5-amino-1-(5-O-phosphonato-beta-D-ribosyl)imidazole-4-carboxamido]succinate <-> 5-amino-1-(5-phospho-D-ribosyl)imidazole-4-carboxamide(2-) + fumarate(2-)  (intracellular)
   Genes: Dred_2370 or MetaCyc_GHP6_2437_MONOMER

62. guanosine-3',5'-bis(diphosphate) 3'-diphosphohydrolase (MNXR55843_i), EC 3.1.7.2
   H(+) + guanosine 3',5'-bis(diphosphate) + H2O <-> diphosphate(3-) + GDP(2-)  (intracellular)
   Genes: MetaCyc_GHP6_776_MONOMER

63. ATP:GDP phosphotransferase (MNXR55757_i), EC 2.7.4.6, 2.7.4.8
   H(+) + GTP + ADP <-> ATP + GDP(2-)  (intracellular)
   Genes: Dred_0127 or Dred_0381 or Dred_2312 or MetaCyc_GHP6_140_MONOMER

64. GTP phosphohydrolase (MNXR55786_i), EC 3.6.1.15, 3.6.1.3, 3.6.1.5, 3.6.5.-, 3.6.5.1, 3.6.5.2, 3.6.5.3, 3.6.5.4, 3.6.5.5, 3.6.5.6, 3.6.5.n1
   H(+) + H2O + GTP <-> H(+) + GDP(2-) + phosphate  (intracellular)
   Genes: MetaCyc_GHP6_794_MONOMER or MetaCyc_GHP6_1771_MONOMER or MetaCyc_GHP6_2763_MONOMER or MetaCyc_GHP6_225_MONOMER or MetaCyc_GHP6_239_MONOMER or MetaCyc_GHP6_688_MONOMER

65. 2'-Deoxyguanosine 5'-diphosphate:oxidized-thioredoxin 2'-oxidoreductase (MNXR55888_i), EC 1.17.4.1
   thioredoxin + GDP(2-) <-> thioredoxin disulfide + H2O + dGDP  (intracellular)

66. dGTP:pyruvate 2-O-phosphotransferase (MNXR59293_i), EC 2.7.1.40
   pyruvate + dGTP(3-) <-> H(+) + dGDP + phosphoenolpyruvate  (intracellular)
   Genes: Dred_0381 or Dred_2312 or Dred_0127

67. Xanthosine 5'-phosphate phosphohydrolase (MNXR3872_i), EC 3.1.3.5
   H2O + 5'-xanthylate(2-) <-> xanthosine + phosphate  (intracellular)
   Genes: Dred_1760

68. Xanthosine:orthophosphate ribosyltransferase (MNXR4528_i), EC 2.4.2.-, 2.4.2.1
   9H-xanthine + alpha-D-ribose 1-phosphate(2-) <-> xanthosine + phosphate  (intracellular)

69. hypoxanthine:NAD+ oxidoreductase (MNXR3054_i), EC 1.1.1.204, 1.17.1.4
   H2O + hypoxanthine + NAD(+) <-> H(+) + NADH(2-) + 9H-xanthine  (intracellular)
   Genes: Dred_1504

70. xanthine:NAD+ oxidoreductase (MNXR5348_i), EC 1.1.1.204, 1.17.1.4
   H(+) + NADH(2-) + 7,9-dihydro-1H-purine-2,6,8(3H)-trione <-> 9H-xanthine + H2O + NAD(+)  (intracellular)
   Genes: Dred_1504

71. Hypoxanthine:oxygen oxidoreductase (MNXR5351_i), EC 1.17.1.4, 1.17.3.2, 1.2.3.11
   H2O + hypoxanthine + dioxygen <-> 9H-xanthine + hydrogen peroxide  (intracellular)
   Genes: Dred_1504

72. Xanthine:oxygen oxidoreductase (MNXR5352_i), EC 1.17.3.2
   hydrogen peroxide + 7,9-dihydro-1H-purine-2,6,8(3H)-trione <-> 9H-xanthine + H2O + dioxygen  (intracellular)
   Genes: Dred_1504

73. R02141 (MNXR56288_i), EC 3.5.2.-
   H(+) + 4-ureido-5-imidazole carboxylate <-> 9H-xanthine + H2O  (intracellular)

74. ATP:D-ribose-5-phosphate diphosphotransferase (MNXR55861_i), EC 2.7.6.1
   H(+) + AMP + 5-phosphoribosyl diphosphate <-> ATP + D-ribose 5-phosphate  (intracellular)
   Genes: Dred_0100 or MetaCyc_GHP6_113_MONOMER

75. D-Ribose 1,5-phosphomutase (MNXR55844_i), EC 5.4.2.2, 5.4.2.7
   alpha-D-ribose 1-phosphate(2-) <-> D-ribose 5-phosphate  (intracellular)
   Genes: Dred_1100 or Dred_1398 or Dred_3126 or MetaCyc_GHP6_1143_MONOMER

76. ADP-ribose ribophosphohydrolase (MNXR54983_i), EC 3.6.1.-, 3.6.1.13, 3.6.1.21, 3.6.1.53
   H2O + ADP-D-ribose <-> 2 H(+) + AMP + D-ribose 5-phosphate  (intracellular)
   Genes: Dred_1901

77. 1-(5-Phosphoribosyl)-5-amino-4-carboxyimidazole:L-aspartate ligase (ADP-forming) (MNXR4425_i), EC 6.3.2.6
   H(+) + (2S)-2-[5-amino-1-(5-O-phosphonato-beta-D-ribosyl)imidazole-4-carboxamido]succinate + ADP + phosphate <-> ATP + L-aspartate(1-) + 5-amino-1-(5-phosphonato-D-ribosyl)imidazole-4-carboxylate  (intracellular)
   Genes: Dred_2369 or MetaCyc_GHP6_2436_MONOMER

78. 5-carboxyamino-1-(5-phospho-D-ribosyl)imidazole carboxymutase (MNXR591_i), EC 5.4.99.18
   5-amino-1-(5-phosphonato-D-ribosyl)imidazole-4-carboxylate <-> 5-carboxylatoamino-1-(5-O-phosphonato-D-ribosyl)imidazole(3-)  (intracellular)
   Genes: Dred_2371 or MetaCyc_GHP6_2438_MONOMER

79. ATP:ADP phosphatransferase (MNXR883_i), EC 2.4.2.12, 2.7.4.6, 3.6.4.10
   ATP + ADP <-> ATP + ADP  (intracellular)
   Genes: Dred_0127 or Dred_0381 or Dred_2312

80. ATP:AMP phosphotransferase (MNXR479_i), EC 2.7.4.3
   AMP + ATP <-> 2 ADP  (intracellular)
   Genes: Dred_1718 or MetaCyc_GHP6_1774_MONOMER

81. ATP:IDP phosphotransferase (MNXR55766_i), EC 2.7.4.6
   H(+) + ATP + IDP <-> ITP(3-) + ADP  (intracellular)
   Genes: Dred_0127

82. guanosine 3'-diphosphate 5'-triphosphate 5'-phosphohydrolase (MNXR55609_i), EC 3.6.1.11, 3.6.1.40
   2 H(+) + guanosine 3',5'-bis(diphosphate) + phosphate <-> H(+) + guanosine 3'-diphosphate 5'-triphosphate + H2O  (intracellular)
   Genes: Dred_0123 or Dred_1179 or MetaCyc_GHP6_1222_MONOMER

83. ATP:GTP 3'-diphosphotransferase (MNXR55610_i), EC 2.7.6.5
   H(+) + AMP + guanosine 3'-diphosphate 5'-triphosphate <-> ATP + GTP  (intracellular)
   Genes: Dred_0733 or MetaCyc_GHP6_776_MONOMER

84. ATP:dIDP phosphotransferase (MNXR55758_i), EC 2.7.4.6
   dIDP + ATP <-> dITP + ADP  (intracellular)
   Genes: Dred_0127

85. ATP:adenosine 5'-phosphotransferase (MNXR486_i), EC 2.7.1.20, 2.7.1.74
   H(+) + AMP + ADP <-> adenosine + ATP  (intracellular)
   Genes: Dred_1760

86. Adenosine 5'-monophosphate phosphohydrolase (MNXR3880_i), EC 3.1.3.1, 3.1.3.2, 3.1.3.31, 3.1.3.5, 3.1.3.6, 3.6.1.11, 3.6.1.5, 3.6.1.9
   adenosine + phosphate <-> AMP + H2O  (intracellular)
   Genes: Dred_1760

87. Adenosine:phosphate alpha-D-ribosyltransferase (MNXR4522_i), EC 2.4.2.1, 2.4.2.28
   adenosine + phosphate <-> adenine + alpha-D-ribose 1-phosphate(2-)  (intracellular)

88. guanosine:phosphate alpha-D-ribosyltransferase (MNXR4524_i), EC 2.4.2.1, 2.4.2.15
   guanine + alpha-D-ribose 1-phosphate(2-) <-> guanosine + phosphate  (intracellular)

89. ATP phosphohydrolase (MNXR892_i), EC 3.6.3.6
   H2O + ATP <-> H(+) + ADP + phosphate  (intracellular)
   Genes: MetaCyc_GHP6_2954_MONOMER or MetaCyc_GHP6_36_MONOMER or MetaCyc_GHP6_201_MONOMER or MetaCyc_GHP6_1475_MONOMER or MetaCyc_GHP6_2763_MONOMER or MetaCyc_GHP6_139_MONOMER or MetaCyc_GHP6_1978_MONOMER